Cardiolipin Biosynthesis CL(14:0/14:0/25:0/a-25:0) (SMP0199137)

Organism: Homo sapiens
Category: Metabolic

Summary
Cardiolipin (CL) is an important component of the inner mitochondrial membrane where it constitutes about 20% of the total lipid composition. It is essential for the optimal function of numerous enzymes that are involved in mitochondrial energy metabolism (Wikipedia). Cardiolipin biosynthesis occurs mainly in the mitochondria, but there also exists an alternative synthesis route for CDP-diacylglycerol that takes place in the endoplasmic reticulum. This second route may supplement this pathway. All membrane-localized enzymes are coloured dark green in the image. First, dihydroxyacetone phosphate (or glycerone phosphate) from glycolysis is used by the cytosolic enzyme glycerol-3-phosphate dehydrogenase [NAD(+)] to synthesize sn-glycerol 3-phosphate. Second, the mitochondrial outer membrane enzyme glycerol-3-phosphate acyltransferase esterifies an acyl-group to the sn-1 position of sn-glycerol 3-phosphate to form 1-acyl-sn-glycerol 3-phosphate (lysophosphatidic acid or LPA). Third, the enzyme 1-acyl-sn-glycerol-3-phosphate acyltransferase converts LPA into phosphatidic acid (PA or 1,2-diacyl-sn-glycerol 3-phosphate) by esterifying an acyl-group to the sn-2 position of the glycerol backbone. PA is then transferred to the inner mitochondrial membrane to continue cardiolipin synthesis. Fourth, magnesium-dependent phosphatidate cytidylyltransferase catalyzes the conversion of PA into CDP-diacylglycerol. Fifth, CDP-diacylglycerol--glycerol-3-phosphate 3-phosphatidyltransferase synthesizes phosphatidylglycerophosphate (PGP). Sixth, phosphatidylglycerophosphatase and protein-tyrosine phosphatase dephosphorylates PGP to form phosphatidylglycerol (PG). Last, cardiolipin synthase catalyzes the synthesis of cardiolipin by transferring a phosphatidyl group from a second CDP-diacylglycerol to PG. It requires a divalent metal cation cofactor.

References
PMID 16678169, PMID 21173190, PMID 22409430, PMID 18238778, PMID 16460752, PMID 24549054, PMID 7772607, PMID 14702039, PMID 17974005